Glutathione metabolism - Campylobacter lari subsp. concheus LMG 11760
KEGG pathway cll00480
Organism: Campylobacter lari subsp. concheus LMG 11760 (Prokaryotes > Bacteria > Campylobacterota > Campylobacter)
Derived from the reference map by orthology, which does not show that the pathway is active here.
Only part of this genome's gene assignments is listed here.
Class: Metabolism > Metabolism of other amino acids

## Reactions
Cys-Gly => Glycine + L-Cysteine. Cys-Gly + H2O <=> L-Cysteine + Glycine (R00899, EC 3.4.11.1). Catalysed by leucyl aminopeptidase: CONCH_0690.
R-S-Cysteinylglycine => S-Substituted L-cysteine + Glycine. R-S-Cysteinylglycine + H2O <=> S-Substituted L-cysteine + Glycine (R04951, EC 3.4.11.1). Catalysed by leucyl aminopeptidase: CONCH_0690.
